# RNA polymerase - Candidatus Portiera aleyrodidarum BT-QVLC
KEGG pathway plr03020
Organism: Candidatus Portiera aleyrodidarum BT-QVLC (Prokaryotes > Bacteria > other Gammaproteobacteria > Portiera)
Genes are placed on KEGG's reference pathway by orthology. The organism may not use every step.
Class: Genetic Information Processing > Transcription

Genes
  rpoA (PAQ_103): DNA-directed RNA polymerase subunit alpha [K03040; EC 2.7.7.6]
  rpoB (PAQ_072): DNA-directed RNA polymerase subunit beta [K03043; EC 2.7.7.6]
  rpoC (PAQ_073): DNA-directed RNA polymerase subunit beta' [K03046; EC 2.7.7.6]
